# Metabolic pathways - Acidithiobacillus sp. YTS05 (part 3 of 5)
KEGG pathway aciy01100
Organism: Acidithiobacillus sp. YTS05 (Prokaryotes > Bacteria > other Pseudomonadota > Acidithiobacillus)
Projected from a reference pathway through KEGG orthologs, so not all of it need apply to this organism.

## Tetrahydrofolate biosynthesis, GTP => THF (module M00126, partly present)
5) 7,8-Dihydroneopterin 3'-triphosphate <=> Dihydroneopterin phosphate. 7,8-Dihydroneopterin 3'-triphosphate + H2O <=> Dihydroneopterin phosphate + Diphosphate (R04638, EC 3.6.1.67). Catalysed by dihydroneopterin triphosphate diphosphatase: nudB (MQE22_11950).
6) Dihydroneopterin phosphate <=> 7,8-Dihydroneopterin. Reaction R04621. No gene is listed for this step.
7) 7,8-Dihydroneopterin <=> 6-(Hydroxymethyl)-7,8-dihydropterin. 7,8-Dihydroneopterin <=> Glycolaldehyde + 6-(Hydroxymethyl)-7,8-dihydropterin (R03504, EC 4.1.2.25). Catalysed by 7,8-dihydroneopterin aldolase/epimerase/oxygenase: folB (MQE22_12225).
8) 6-(Hydroxymethyl)-7,8-dihydropterin <=> 6-Hydroxymethyl-7,8-dihydropterin diphosphate. ATP + 6-(Hydroxymethyl)-7,8-dihydropterin <=> AMP + 6-Hydroxymethyl-7,8-dihydropterin diphosphate (R03503, EC 2.7.6.3). Catalysed by 2-amino-4-hydroxy-6-hydroxymethyldihydropteridine diphosphokinase: folK (MQE22_04215).
9) From the product of step 7: 6-(Hydroxymethyl)-7,8-dihydropterin <=> Dihydropteroate. 6-(Hydroxymethyl)-7,8-dihydropterin + 4-Aminobenzoate <=> Dihydropteroate + H2O (R03066, EC 2.5.1.15). Catalysed by dihydropteroate synthase: folP (MQE22_10950).
10) From the product of step 8: 6-Hydroxymethyl-7,8-dihydropterin diphosphate <=> Dihydropteroate. 6-Hydroxymethyl-7,8-dihydropterin diphosphate + 4-Aminobenzoate <=> Diphosphate + Dihydropteroate (R03067, EC 2.5.1.15). Catalysed by dihydropteroate synthase: folP.
11) Dihydropteroate <=> Dihydrofolate. Reaction R02237. No gene is listed for this step.
12) Dihydrofolate <=> Tetrahydrofolate. Reaction R00936 or R00939. No gene is listed for this step.

## Heme biosynthesis, plants and bacteria, glutamate => heme (module M00121, partly present)
1) L-Glutamate <=> L-Glutamyl-tRNA(Glu). tRNA(Glu) + L-Glutamate + ATP <=> L-Glutamyl-tRNA(Glu) + Diphosphate + AMP (R05578, EC 6.1.1.17, 6.1.1.24). Catalysed by glutamyl-tRNA synthetase: gltX (MQE22_02365); nondiscriminating glutamyl-tRNA synthetase: gltX (MQE22_07860).
2) L-Glutamyl-tRNA(Glu) <=> (S)-4-Amino-5-oxopentanoate. L-Glutamyl-tRNA(Glu) + NADPH + H+ <=> (S)-4-Amino-5-oxopentanoate + tRNA(Glu) + NADP+ (R04109, EC 1.2.1.70). Catalysed by glutamyl-tRNA reductase: hemA (MQE22_00925).
3) (S)-4-Amino-5-oxopentanoate <=> 5-Aminolevulinate. 5-Aminolevulinate <=> (S)-4-Amino-5-oxopentanoate (R02272, EC 5.4.3.8). Catalysed by glutamate-1-semialdehyde 2,1-aminomutase: hemL (MQE22_13640).
4) 5-Aminolevulinate <=> Porphobilinogen. 2 5-Aminolevulinate <=> Porphobilinogen + 2 H2O (R00036, EC 4.2.1.24). Catalysed by porphobilinogen synthase: hemB (MQE22_12045).
5) Porphobilinogen <=> Hydroxymethylbilane. 4 Porphobilinogen + H2O <=> Hydroxymethylbilane + 4 Ammonia (R00084, EC 2.5.1.61). Catalysed by hydroxymethylbilane synthase: hemC (MQE22_12035).
6) Hydroxymethylbilane <=> Uroporphyrinogen III. Reaction R03165. No gene is listed for this step.
7) Uroporphyrinogen III <=> Coproporphyrinogen III. Uroporphyrinogen III <=> Coproporphyrinogen III + 4 CO2 (R03197, EC 4.1.1.37). Catalysed by uroporphyrinogen decarboxylase: hemE (MQE22_07160).
8) Coproporphyrinogen III <=> Protoporphyrinogen IX. Coproporphyrinogen III + Oxygen <=> Protoporphyrinogen IX + 2 CO2 + 2 H2O (R03220, EC 1.3.3.3). Catalysed by coproporphyrinogen III oxidase: hemF (MQE22_04090). Alternatively: Coproporphyrinogen III + 2 S-Adenosyl-L-methionine <=> Protoporphyrinogen IX + 2 CO2 + 2 L-Methionine + 2 5'-Deoxyadenosine (R06895, EC 1.3.98.3). Catalysed by oxygen-independent coproporphyrinogen III oxidase: hemN (MQE22_12700).
9) Protoporphyrinogen IX <=> Protoporphyrin. Reaction R03222 or R09489 or R12605. No gene is listed for this step.
10) Protoporphyrin <=> Heme. Protoporphyrin + Fe2+ <=> Heme + 2 H+ (R00310, EC 4.98.1.1). Catalysed by protoporphyrin/coproporphyrin ferrochelatase: hemH (MQE22_12350).

## Riboflavin biosynthesis, plants and bacteria, GTP => riboflavin/FMN/FAD (module M00125, partly present)
1) GTP <=> 2,5-Diamino-6-(5-phospho-D-ribosylamino)pyrimidin-4(3H)-one. GTP + 4 H2O <=> Formate + 2,5-Diamino-6-(5-phospho-D-ribosylamino)pyrimidin-4(3H)-one + 2 Orthophosphate (R00425, EC 3.5.4.25). Catalysed by 3,4-dihydroxy 2-butanone 4-phosphate synthase / GTP cyclohydrolase II: ribB (MQE22_01790).
2) 2,5-Diamino-6-(5-phospho-D-ribosylamino)pyrimidin-4(3H)-one <=> 5-Amino-6-(5'-phosphoribosylamino)uracil. 2,5-Diamino-6-(5-phospho-D-ribosylamino)pyrimidin-4(3H)-one + H2O <=> 5-Amino-6-(5'-phosphoribosylamino)uracil + Ammonia (R03459, EC 3.5.4.26). Catalysed by diaminohydroxyphosphoribosylaminopyrimidine deaminase / 5-amino-6-(5-phosphoribosylamino)uracil reductase: ribD (MQE22_01780).
3) 5-Amino-6-(5'-phosphoribosylamino)uracil <=> 5-Amino-6-(5'-phospho-D-ribitylamino)uracil. 5-Amino-6-(5'-phospho-D-ribitylamino)uracil + NADP+ <=> 5-Amino-6-(5'-phosphoribosylamino)uracil + NADPH + H+ (R03458, EC 1.1.1.193). Catalysed by diaminohydroxyphosphoribosylaminopyrimidine deaminase / 5-amino-6-(5-phosphoribosylamino)uracil reductase: ribD.
4) 5-Amino-6-(5'-phospho-D-ribitylamino)uracil <=> 5-Amino-6-(1-D-ribitylamino)uracil. Reaction R07280. No gene is listed for this step.
5) New starting compound: D-Ribulose 5-phosphate <=> L-3,4-Dihydroxybutan-2-one 4-phosphate. D-Ribulose 5-phosphate <=> L-3,4-Dihydroxybutan-2-one 4-phosphate + Formate (R07281, EC 4.1.99.12). Catalysed by 3,4-dihydroxy 2-butanone 4-phosphate synthase / GTP cyclohydrolase II: ribB.
6) 5-Amino-6-(1-D-ribitylamino)uracil + L-3,4-Dihydroxybutan-2-one 4-phosphate <=> 6,7-Dimethyl-8-(D-ribityl)lumazine. 5-Amino-6-(1-D-ribitylamino)uracil + L-3,4-Dihydroxybutan-2-one 4-phosphate <=> 6,7-Dimethyl-8-(D-ribityl)lumazine + 2 H2O + Orthophosphate (R04457, EC 2.5.1.78). Catalysed by 6,7-dimethyl-8-ribityllumazine synthase: ribE (MQE22_01795).
7) 6,7-Dimethyl-8-(D-ribityl)lumazine <=> Riboflavin. 2 6,7-Dimethyl-8-(D-ribityl)lumazine <=> Riboflavin + 5-Amino-6-(1-D-ribitylamino)uracil (R00066, EC 2.5.1.9). Catalysed by riboflavin synthase: MQE22_01785.
8) Riboflavin <=> FMN. ATP + Riboflavin <=> ADP + FMN (R00549, EC 2.7.1.26). Catalysed by riboflavin kinase / FMN adenylyltransferase: MQE22_04395.
9) FMN <=> FAD. ATP + FMN <=> Diphosphate + FAD (R00161, EC 2.7.7.2). Catalysed by riboflavin kinase / FMN adenylyltransferase: MQE22_04395.

## Methionine biosynthesis, aspartate => homoserine => methionine (module M00017, partly present)
1) L-Aspartate <=> 4-Phospho-L-aspartate. Reaction R00480 (MQE22_10120), as in step 1 of module M00016.
2) 4-Phospho-L-aspartate <=> L-Aspartate 4-semialdehyde. Reaction R02291 (MQE22_07730), as in step 2 of module M00016.
3) L-Aspartate 4-semialdehyde <=> L-Homoserine. Reaction R01773 (MQE22_01055), as in step 3 of module M00018. Alternatively: Reaction R01775 (MQE22_01055), as in step 3 of module M00018.
4) L-Homoserine <=> O-Succinyl-L-homoserine. Succinyl-CoA + L-Homoserine <=> CoA + O-Succinyl-L-homoserine (R01777, EC 2.3.1.46). Catalysed by homoserine O-acetyltransferase/O-succinyltransferase: MQE22_10980.
5) O-Succinyl-L-homoserine <=> L-Cystathionine. Reaction R03260. No gene is listed for this step.
6) From the product of step 3: L-Homoserine <=> O-Phospho-L-homoserine. Reaction R01771 (MQE22_12525), as in step 4 of module M00018.
7) O-Phospho-L-homoserine <=> L-Cystathionine. Reaction R13363. No gene is listed for this step.
8) L-Cystathionine <=> L-Homocysteine. L-Cystathionine + H2O <=> L-Homocysteine + Ammonia + Pyruvate (R01286, EC 4.4.1.13). Catalysed by cysteine-S-conjugate beta-lyase: MQE22_01330.
9) L-Homocysteine <=> L-Methionine. 5-Methyltetrahydropteroyltri-L-glutamate + L-Homocysteine <=> Tetrahydropteroyltri-L-glutamate + L-Methionine (R04405, EC 2.1.1.14). Catalysed by 5-methyltetrahydropteroyltriglutamate--homocysteine methyltransferase: metE (MQE22_11000).

## C5 isoprenoid biosynthesis, non-mevalonate pathway (module M00096, partly present)
1) D-Glyceraldehyde 3-phosphate + Pyruvate <=> 1-Deoxy-D-xylulose 5-phosphate. Pyruvate + D-Glyceraldehyde 3-phosphate <=> 1-Deoxy-D-xylulose 5-phosphate + CO2 (R05636, EC 2.2.1.7). Catalysed by 1-deoxy-D-xylulose-5-phosphate synthase: dxs (MQE22_05945).
2) 1-Deoxy-D-xylulose 5-phosphate <=> 2-C-Methyl-D-erythritol 4-phosphate. 2-C-Methyl-D-erythritol 4-phosphate + NADP+ <=> 1-Deoxy-D-xylulose 5-phosphate + NADPH + H+ (R05688, EC 1.1.1.267). Catalysed by 1-deoxy-D-xylulose-5-phosphate reductoisomerase: ispC (MQE22_07385).
3) 2-C-Methyl-D-erythritol 4-phosphate <=> 4-(Cytidine 5'-diphospho)-2-C-methyl-D-erythritol. 2-C-Methyl-D-erythritol 4-phosphate + CTP <=> 4-(Cytidine 5'-diphospho)-2-C-methyl-D-erythritol + Diphosphate (R05633, EC 2.7.7.60). Catalysed by 2-C-methyl-D-erythritol 4-phosphate cytidylyltransferase: ispD (MQE22_10295).
4) 4-(Cytidine 5'-diphospho)-2-C-methyl-D-erythritol <=> 2-Phospho-4-(cytidine 5'-diphospho)-2-C-methyl-D-erythritol. 4-(Cytidine 5'-diphospho)-2-C-methyl-D-erythritol + ATP <=> 2-Phospho-4-(cytidine 5'-diphospho)-2-C-methyl-D-erythritol + ADP (R05634, EC 2.7.1.148). Catalysed by 4-diphosphocytidyl-2-C-methyl-D-erythritol kinase: ispE (MQE22_00940).
5) 2-Phospho-4-(cytidine 5'-diphospho)-2-C-methyl-D-erythritol <=> 2-C-Methyl-D-erythritol 2,4-cyclodiphosphate. 2-Phospho-4-(cytidine 5'-diphospho)-2-C-methyl-D-erythritol <=> 2-C-Methyl-D-erythritol 2,4-cyclodiphosphate + CMP (R05637, EC 4.6.1.12). Catalysed by 2-C-methyl-D-erythritol 2,4-cyclodiphosphate synthase: ispF (MQE22_10290).
6) 2-C-Methyl-D-erythritol 2,4-cyclodiphosphate <=> 1-Hydroxy-2-methyl-2-butenyl 4-diphosphate. 2-C-Methyl-D-erythritol 2,4-cyclodiphosphate + 2 Reduced ferredoxin <=> 1-Hydroxy-2-methyl-2-butenyl 4-diphosphate + H2O + 2 Oxidized ferredoxin (R08689, EC 1.17.7.1). Catalysed by (E)-4-hydroxy-3-methylbut-2-enyl-diphosphate synthase: ispG (MQE22_07275). Alternatively: 1-Hydroxy-2-methyl-2-butenyl 4-diphosphate + H2O + Oxidized flavodoxin <=> 2-C-Methyl-D-erythritol 2,4-cyclodiphosphate + Reduced flavodoxin (R10859, EC 1.17.7.3). Catalysed by (E)-4-hydroxy-3-methylbut-2-enyl-diphosphate synthase: ispG.
7) 1-Hydroxy-2-methyl-2-butenyl 4-diphosphate <=> Isopentenyl diphosphate. 1-Hydroxy-2-methyl-2-butenyl 4-diphosphate + 2 Reduced ferredoxin + 2 H+ <=> Isopentenyl diphosphate + 2 Oxidized ferredoxin + H2O (R05884, EC 1.17.7.4). Catalysed by 4-hydroxy-3-methylbut-2-en-1-yl diphosphate reductase: ispH (MQE22_00655).
8) Isopentenyl diphosphate <=> Dimethylallyl diphosphate. Reaction R01123. No gene is listed for this step.

## PreQ1 biosynthesis, GTP => 7-Aminomethyl-7-deazaguanine (module M00988, partly present)
1) GTP <=> Formamidopyrimidine nucleoside triphosphate. Reaction R00428 (folE2), as in step 1 of module M00126.
2) Formamidopyrimidine nucleoside triphosphate <=> 2,5-Diaminopyrimidine nucleoside triphosphate. Reaction R05046 (folE2), as in step 2 of module M00126.
3) 2,5-Diaminopyrimidine nucleoside triphosphate <=> 2,5-Diamino-6-(5'-triphosphoryl-3',4'-trihydroxy-2'-oxopentyl)-amino-4-oxopyrimidine. Reaction R05048 (folE2), as in step 3 of module M00126.
4) 2,5-Diamino-6-(5'-triphosphoryl-3',4'-trihydroxy-2'-oxopentyl)-amino-4-oxopyrimidine <=> 7,8-Dihydroneopterin 3'-triphosphate. Reaction R04639 (folE2), as in step 4 of module M00126.
5) 7,8-Dihydroneopterin 3'-triphosphate <=> 6-Carboxy-5,6,7,8-tetrahydropterin. Reaction R09959. No gene is listed for this step.
6) 6-Carboxy-5,6,7,8-tetrahydropterin <=> 7-Carboxy-7-carbaguanine. 6-Carboxy-5,6,7,8-tetrahydropterin <=> 7-Carboxy-7-carbaguanine + Ammonia (R10002, EC 4.3.99.3). Catalysed by 7-carboxy-7-deazaguanine synthase: queE (MQE22_12020).
7) 7-Carboxy-7-carbaguanine <=> 7-Cyano-7-carbaguanine. 2 ATP + Ammonia + 7-Carboxy-7-carbaguanine <=> 2 AMP + 2 Diphosphate + 7-Cyano-7-carbaguanine (R09978, EC 6.3.4.20). Catalysed by 7-cyano-7-deazaguanine synthase: queC (MQE22_12015).
8) 7-Cyano-7-carbaguanine <=> 7-Aminomethyl-7-carbaguanine. 7-Aminomethyl-7-carbaguanine + 2 NADP+ <=> 7-Cyano-7-carbaguanine + 2 NADPH + 2 H+ (R07605, EC 1.7.1.13). Catalysed by 7-cyano-7-deazaguanine reductase: queF (MQE22_05915).

## De novo pyrimidine biosynthesis, glutamine (+ PRPP) => UMP (module M00051, partly present)
1) L-Glutamine <=> Carbamoyl phosphate. 2 ATP + L-Glutamine + HCO3- + H2O <=> 2 ADP + Orthophosphate + L-Glutamate + Carbamoyl phosphate (R00575, EC 6.3.5.5). Catalysed by carbamoyl-phosphate synthase large subunit: carB (MQE22_09385); carbamoyl-phosphate synthase small subunit: carA (MQE22_09380).
2) Carbamoyl phosphate <=> N-Carbamoyl-L-aspartate. Carbamoyl phosphate + L-Aspartate <=> Orthophosphate + N-Carbamoyl-L-aspartate (R01397, EC 2.1.3.2). Catalysed by aspartate carbamoyltransferase catalytic subunit: MQE22_12120.
3) N-Carbamoyl-L-aspartate <=> (S)-Dihydroorotate. (S)-Dihydroorotate + H2O <=> N-Carbamoyl-L-aspartate (R01993, EC 3.5.2.3). Catalysed by dihydroorotase: MQE22_12115, pyrC (MQE22_12635).
4) (S)-Dihydroorotate <=> Orotate. (S)-Dihydroorotate + Quinone <=> Orotate + Hydroquinone (R01868, EC 1.3.5.2). Catalysed by dihydroorotate dehydrogenase: MQE22_04085.
5) Orotate + 5-Phospho-alpha-D-ribose 1-diphosphate <=> Orotidine 5'-phosphate. Orotidine 5'-phosphate + Diphosphate <=> Orotate + 5-Phospho-alpha-D-ribose 1-diphosphate (R01870, EC 2.4.2.10). Catalysed by orotate phosphoribosyltransferase: pyrE (MQE22_08275).
6) Orotidine 5'-phosphate <=> UMP. Orotidine 5'-phosphate <=> UMP + CO2 (R00965, EC 4.1.1.23). Catalysed by orotidine-5'-phosphate decarboxylase: pyrF (MQE22_08280).

## KDO2-lipid A biosynthesis, Raetz pathway, LpxL-LpxM type (module M00060, partly present)
1) UDP-N-acetyl-alpha-D-glucosamine <=> UDP-3-O-(3-hydroxytetradecanoyl)-N-acetylglucosamine. (3R)-3-Hydroxytetradecanoyl-[acyl-carrier protein] + UDP-N-acetyl-alpha-D-glucosamine <=> Acyl-carrier protein + UDP-3-O-(3-hydroxytetradecanoyl)-N-acetylglucosamine (R04567, EC 2.3.1.129). Catalysed by UDP-N-acetylglucosamine acyltransferase: lpxA (MQE22_07355).
2) UDP-3-O-(3-hydroxytetradecanoyl)-N-acetylglucosamine <=> UDP-3-O-(3-hydroxytetradecanoyl)-D-glucosamine. UDP-3-O-(3-hydroxytetradecanoyl)-N-acetylglucosamine + H2O <=> UDP-3-O-(3-hydroxytetradecanoyl)-D-glucosamine + Acetate (R04587, EC 3.5.1.108). Catalysed by UDP-3-O-[3-hydroxymyristoyl] N-acetylglucosamine deacetylase: lpxC (MQE22_11435).
3) UDP-3-O-(3-hydroxytetradecanoyl)-D-glucosamine <=> UDP-2,3-bis(3-hydroxytetradecanoyl)glucosamine. UDP-3-O-(3-hydroxytetradecanoyl)-D-glucosamine + (3R)-3-Hydroxytetradecanoyl-[acyl-carrier protein] <=> UDP-2,3-bis(3-hydroxytetradecanoyl)glucosamine + Acyl-carrier protein (R04550, EC 2.3.1.191). Catalysed by UDP-3-O-[3-hydroxymyristoyl] glucosamine N-acyltransferase: lpxD (MQE22_07365).
4) UDP-2,3-bis(3-hydroxytetradecanoyl)glucosamine <=> Lipid X. Reaction R04549. No gene is listed for this step.
5) UDP-2,3-bis(3-hydroxytetradecanoyl)glucosamine + Lipid X <=> Lipid A disaccharide. Reaction R04606. No gene is listed for this step.
6) Lipid A disaccharide <=> 2,3,2'3'-Tetrakis(3-hydroxytetradecanoyl)-D-glucosaminyl-1,6-beta-D-glucosamine 1,4'-bisphosphate. ATP + Lipid A disaccharide <=> ADP + 2,3,2'3'-Tetrakis(3-hydroxytetradecanoyl)-D-glucosaminyl-1,6-beta-D-glucosamine 1,4'-bisphosphate (R04657, EC 2.7.1.130). Catalysed by tetraacyldisaccharide 4'-kinase: lpxK (MQE22_01160).
7) 2,3,2'3'-Tetrakis(3-hydroxytetradecanoyl)-D-glucosaminyl-1,6-beta-D-glucosamine 1,4'-bisphosphate <=> 3-Deoxy-D-manno-octulosonyl-lipid IV(A). 2,3,2'3'-Tetrakis(3-hydroxytetradecanoyl)-D-glucosaminyl-1,6-beta-D-glucosamine 1,4'-bisphosphate + CMP-3-deoxy-D-manno-octulosonate <=> 3-Deoxy-D-manno-octulosonyl-lipid IV(A) + CMP (R04658, EC 2.4.99.12). Catalysed by 3-deoxy-D-manno-octulosonic-acid transferase: MQE22_11365.
8) 3-Deoxy-D-manno-octulosonyl-lipid IV(A) <=> KDO2-lipid IVA. 3-Deoxy-D-manno-octulosonyl-lipid IV(A) + CMP-3-deoxy-D-manno-octulosonate <=> KDO2-lipid IVA + CMP (R05074, EC 2.4.99.13). Catalysed by 3-deoxy-D-manno-octulosonic-acid transferase: MQE22_11365.
9) KDO2-lipid IVA <=> Lauroyl-KDO2-lipid IV(A). Reaction R05146. No gene is listed for this step.
10) Lauroyl-KDO2-lipid IV(A) <=> KDO2-lipid A. Reaction R05075. No gene is listed for this step.

## Ubiquinone biosynthesis, prokaryotes, chorismate (+ polyprenyl-PP) => ubiquinol (module M00117, partly present)
1) Chorismate <=> 4-Hydroxybenzoate. Reaction R01302. No gene is listed for this step.
2) 4-Hydroxybenzoate + all-trans-Polyprenyl diphosphate <=> 4-Hydroxy-3-polyprenylbenzoate. all-trans-Polyprenyl diphosphate + 4-Hydroxybenzoate <=> 4-Hydroxy-3-polyprenylbenzoate + Diphosphate (R05000, EC 2.5.1.39). Catalysed by 4-hydroxybenzoate polyprenyltransferase: ubiA (MQE22_01520).
3) 4-Hydroxy-3-polyprenylbenzoate <=> 2-Polyprenylphenol. 2-Polyprenylphenol + CO2 <=> 4-Hydroxy-3-polyprenylbenzoate (R04985, EC 4.1.1.98). Catalysed by 4-hydroxy-3-polyprenylbenzoate decarboxylase: ubiD (MQE22_04310); flavin prenyltransferase: MQE22_05080.
4) 2-Polyprenylphenol <=> 2-Polyprenyl-6-hydroxyphenol. Reaction R08768. No gene is listed for this step.
5) 2-Polyprenyl-6-hydroxyphenol <=> 2-Polyprenyl-6-methoxyphenol. 2-Polyprenyl-6-hydroxyphenol + S-Adenosyl-L-methionine <=> 2-Polyprenyl-6-methoxyphenol + S-Adenosyl-L-homocysteine (R08769, EC 2.1.1.222). Catalysed by 2-polyprenyl-6-hydroxyphenyl methylase / 3-demethylubiquinone-9 3-methyltransferase: ubiG (MQE22_06745).
6) 2-Polyprenyl-6-methoxyphenol <=> 2-Methoxy-6-all-trans-polyprenyl-1,4-benzoquinol. Reaction R12658. No gene is listed for this step.
7) 2-Methoxy-6-all-trans-polyprenyl-1,4-benzoquinol <=> 5-Methoxy-2-methyl-3-(all-trans-polyprenyl)benzene-1,4-diol. S-Adenosyl-L-methionine + 2-Methoxy-6-all-trans-polyprenyl-1,4-benzoquinol <=> S-Adenosyl-L-homocysteine + 5-Methoxy-2-methyl-3-(all-trans-polyprenyl)benzene-1,4-diol (R09737, EC 2.1.1.201). Catalysed by demethylmenaquinone methyltransferase / 2-methoxy-6-polyprenyl-1,4-benzoquinol methylase: ubiE (MQE22_10995).
8) 5-Methoxy-2-methyl-3-(all-trans-polyprenyl)benzene-1,4-diol <=> 3-Demethylubiquinol. 5-Methoxy-2-methyl-3-(all-trans-polyprenyl)benzene-1,4-diol + Reduced acceptor + Oxygen <=> 3-Demethylubiquinol + Acceptor + H2O (R12067, EC 1.14.99.60). Catalysed by 3-demethoxyubiquinol 3-hydroxylase: coq7 (MQE22_00740).
9) 3-Demethylubiquinol <=> Ubiquinol. S-Adenosyl-L-methionine + 3-Demethylubiquinol <=> S-Adenosyl-L-homocysteine + Ubiquinol (R12657, EC 2.1.1.64). Catalysed by 2-polyprenyl-6-hydroxyphenyl methylase / 3-demethylubiquinone-9 3-methyltransferase: ubiG.

## Thiamine biosynthesis, prokaryotes, AIR (+ DXP/glycine) => TMP/TPP (module M00895, partly present)
1) Sulfur-carrier protein <=> Adenylyl-[sulfur-carrier protein]. Reaction R07459. No gene is listed for this step.
2) Adenylyl-[sulfur-carrier protein] <=> Thiocarboxy-[sulfur-carrier protein]. Reaction R07461. No gene is listed for this step.
3) New starting compound: Glycine <=> Iminoglycine. Glycine + Oxygen <=> Iminoglycine + Hydrogen peroxide (R07463, EC 1.4.3.19). Catalysed by glycine oxidase: thiO (MQE22_06435).
4) 1-Deoxy-D-xylulose 5-phosphate + Iminoglycine + Thiocarboxy-[sulfur-carrier protein] <=> 2-[(2R,5Z)-2-Carboxy-4-methylthiazol-5(2H)-ylidene]ethyl phosphate. 1-Deoxy-D-xylulose 5-phosphate + Iminoglycine + Thiocarboxy-[sulfur-carrier protein] <=> 2-[(2R,5Z)-2-Carboxy-4-methylthiazol-5(2H)-ylidene]ethyl phosphate + Sulfur-carrier protein + 2 H2O (R10247, EC 2.8.1.10). Catalysed by thiazole synthase: MQE22_05065.
5) 2-[(2R,5Z)-2-Carboxy-4-methylthiazol-5(2H)-ylidene]ethyl phosphate <=> 2-(2-Carboxy-4-methylthiazol-5-yl)ethyl phosphate. Reaction R09977. No gene is listed for this step.
6) New starting compound: Aminoimidazole ribotide <=> 4-Amino-2-methyl-5-(phosphooxymethyl)pyrimidine. Aminoimidazole ribotide + S-Adenosyl-L-methionine <=> 4-Amino-2-methyl-5-(phosphooxymethyl)pyrimidine + 5'-Deoxyadenosine + L-Methionine + Formate + CO (R03472, EC 4.1.99.17). Catalysed by phosphomethylpyrimidine synthase: thiC (MQE22_03360).
7) 4-Amino-2-methyl-5-(phosphooxymethyl)pyrimidine <=> 4-Amino-5-hydroxymethyl-2-methylpyrimidine diphosphate. ATP + 4-Amino-2-methyl-5-(phosphooxymethyl)pyrimidine <=> ADP + 4-Amino-5-hydroxymethyl-2-methylpyrimidine diphosphate (R04509, EC 2.7.4.7). Catalysed by hydroxymethylpyrimidine/phosphomethylpyrimidine kinase: MQE22_13650.
8) 4-Amino-5-hydroxymethyl-2-methylpyrimidine diphosphate + 2-(2-Carboxy-4-methylthiazol-5-yl)ethyl phosphate <=> Thiamin monophosphate. 4-Amino-5-hydroxymethyl-2-methylpyrimidine diphosphate + 2-(2-Carboxy-4-methylthiazol-5-yl)ethyl phosphate <=> Thiamin monophosphate + Diphosphate + CO2 (R10712, EC 2.5.1.3). Catalysed by thiamine-phosphate pyrophosphorylase: thiE (MQE22_13645).
9) Thiamin monophosphate <=> Thiamin diphosphate. ATP + Thiamin monophosphate <=> ADP + Thiamin diphosphate (R00617, EC 2.7.4.16). Catalysed by thiamine-monophosphate kinase: thiL (MQE22_05175).

## Pyridoxal phosphate biosynthesis, erythrose-4P => pyridoxal-P (module M00124, partly present)
1) D-Erythrose 4-phosphate <=> 4-Phospho-D-erythronate. Reaction R01825. No gene is listed for this step.
2) 4-Phospho-D-erythronate <=> 2-Oxo-3-hydroxy-4-phosphobutanoate. Reaction R04210. No gene is listed for this step.
3) 2-Oxo-3-hydroxy-4-phosphobutanoate <=> O-Phospho-4-hydroxy-L-threonine. O-Phospho-4-hydroxy-L-threonine + 2-Oxoglutarate <=> 2-Oxo-3-hydroxy-4-phosphobutanoate + L-Glutamate (R05085, EC 2.6.1.52). Catalysed by phosphoserine aminotransferase: serC (MQE22_08330).
4) O-Phospho-4-hydroxy-L-threonine <=> 2-Amino-3-oxo-4-phosphonooxybutyrate. O-Phospho-4-hydroxy-L-threonine + NAD+ <=> 2-Amino-3-oxo-4-phosphonooxybutyrate + NADH + H+ (R05681, EC 1.1.1.262). Catalysed by 4-hydroxythreonine-4-phosphate dehydrogenase: pdxA (MQE22_12275).
5) 2-Amino-3-oxo-4-phosphonooxybutyrate <=> 3-Amino-2-oxopropyl phosphate. 2-Amino-3-oxo-4-phosphonooxybutyrate <=> 3-Amino-2-oxopropyl phosphate + CO2 (R07406, EC 1.1.1.262). Catalysed by 4-hydroxythreonine-4-phosphate dehydrogenase: pdxA.
6) 3-Amino-2-oxopropyl phosphate <=> Pyridoxine phosphate. 3-Amino-2-oxopropyl phosphate + 1-Deoxy-D-xylulose 5-phosphate <=> Pyridoxine phosphate + Orthophosphate + 2 H2O (R05838, EC 2.6.99.2). Catalysed by pyridoxine 5-phosphate synthase: pdxJ (MQE22_06170).
7) Pyridoxine phosphate <=> Pyridoxal phosphate. Pyridoxine phosphate + Oxygen <=> Hydrogen peroxide + Pyridoxal phosphate (R00278, EC 1.4.3.5). Catalysed by pyridoxamine 5'-phosphate oxidase: pdxH (MQE22_09445).

## Pantothenate biosynthesis, valine/L-aspartate => pantothenate (module M00119, partly present)
1) L-Valine <=> 3-Methyl-2-oxobutanoic acid. Reaction R01214 (MQE22_04065), as in step 5 of module M00019.
2) 3-Methyl-2-oxobutanoic acid <=> 2-Dehydropantoate. 5,10-Methylenetetrahydrofolate + 3-Methyl-2-oxobutanoic acid + H2O <=> Tetrahydrofolate + 2-Dehydropantoate (R01226, EC 2.1.2.11). Catalysed by 3-methyl-2-oxobutanoate hydroxymethyltransferase: panB (MQE22_04205).
3) 2-Dehydropantoate <=> (R)-Pantoate. Reaction R02472. No gene is listed for this step.
4) New starting compound: L-Aspartate <=> beta-Alanine. L-Aspartate <=> beta-Alanine + CO2 (R00489, EC 4.1.1.11, 4.1.1.15). Catalysed by aspartate 1-decarboxylase: MQE22_12480; glutamate decarboxylase: MQE22_06235.
5) (R)-Pantoate + beta-Alanine <=> Pantothenate. ATP + (R)-Pantoate + beta-Alanine <=> AMP + Diphosphate + Pantothenate (R02473, EC 6.3.2.1). Catalysed by pantoate--beta-alanine ligase: panC (MQE22_04200).

## Adenine ribonucleotide degradation, AMP => Urate (module M00958, partly present)
1) AMP <=> IMP. Reaction R00181. No gene is listed for this step.
2) IMP <=> Inosine. IMP + H2O <=> Inosine + Orthophosphate (R01126, EC 3.1.3.5). Catalysed by 5'-nucleotidase: MQE22_08750; 5'/3'-nucleotidase: surE (MQE22_01030).
3) From the substrate of step 1: AMP <=> Adenosine. AMP + H2O <=> Adenosine + Orthophosphate (R00183, EC 3.1.3.5). Catalysed by 5'-nucleotidase: MQE22_08750; 5'/3'-nucleotidase: surE.
4) Adenosine <=> Inosine. Adenosine + H2O <=> Inosine + Ammonia (R01560, EC 3.5.4.4). Catalysed by purine-nucleoside/S-methyl-5'-thioadenosine phosphorylase / adenosine deaminase: pgeF (MQE22_02415).
5) Inosine <=> Hypoxanthine. Inosine + Orthophosphate <=> Hypoxanthine + alpha-D-Ribose 1-phosphate (R01863, EC 2.4.2.1). Catalysed by purine-nucleoside/S-methyl-5'-thioadenosine phosphorylase / adenosine deaminase: pgeF.
6) Hypoxanthine <=> Xanthine. Reaction R01768 or R01769. No gene is listed for this step.
7) Xanthine <=> Urate. Reaction R02103 or R02107. No gene is listed for this step.

## Polyamine biosynthesis, arginine => agmatine => putrescine => spermidine (module M00133, partly present)
1) L-Arginine <=> Agmatine. L-Arginine <=> Agmatine + CO2 (R00566, EC 4.1.1.19). Catalysed by arginine decarboxylase: speA (MQE22_06675).
2) Agmatine <=> Putrescine. Reaction R01157. No gene is listed for this step.
3) New starting compound: S-Adenosyl-L-methionine <=> S-Adenosylmethioninamine. S-Adenosyl-L-methionine + H+ <=> S-Adenosylmethioninamine + CO2 (R00178, EC 4.1.1.50). Catalysed by S-adenosylmethionine decarboxylase: speD (MQE22_12235).
4) S-Adenosylmethioninamine + Putrescine <=> Spermidine. S-Adenosylmethioninamine + Putrescine <=> 5'-Methylthioadenosine + Spermidine (R01920, EC 2.5.1.16). Catalysed by spermidine synthase: speE (MQE22_11860).

## ADP-LDmanHep biosynthesis, sedoheptulose-7P => ADP-LDmanHep (module M00064, partly present)
1) Sedoheptulose 7-phosphate <=> D-glycero-beta-D-manno-Heptose 7-phosphate. Reaction R05645. No gene is listed for this step.
2) D-glycero-beta-D-manno-Heptose 7-phosphate <=> D-glycero-beta-D-manno-Heptose 1,7-bisphosphate. ATP + D-glycero-beta-D-manno-Heptose 7-phosphate <=> ADP + D-glycero-beta-D-manno-Heptose 1,7-bisphosphate (R05646, EC 2.7.1.167). Catalysed by D-glycero-beta-D-manno-heptose-7-phosphate kinase: rfaE1 (MQE22_06185).
3) D-glycero-beta-D-manno-Heptose 1,7-bisphosphate <=> D-glycero-beta-D-manno-Heptose 1-phosphate. D-glycero-beta-D-manno-Heptose 1,7-bisphosphate + H2O <=> D-glycero-beta-D-manno-Heptose 1-phosphate + Orthophosphate (R05647, EC 3.1.3.82). Catalysed by D-glycero-D-manno-heptose 1,7-bisphosphate phosphatase: gmhB (MQE22_02555).
4) D-glycero-beta-D-manno-Heptose 1-phosphate <=> ADP-D-glycero-beta-D-manno-heptose. Reaction R05644. No gene is listed for this step.
5) ADP-D-glycero-beta-D-manno-heptose <=> ADP-L-glycero-beta-D-manno-heptose (R05176, EC 5.1.3.20). Catalysed by ADP-L-glycero-D-manno-heptose 6-epimerase: rfaD (MQE22_06690).

## C1-unit interconversion, prokaryotes (module M00140, partly present)
1) Tetrahydrofolate <=> 5,10-Methylenetetrahydrofolate. 5,10-Methylenetetrahydrofolate + Glycine + H2O <=> Tetrahydrofolate + L-Serine (R00945, EC 2.1.2.1). Catalysed by glycine hydroxymethyltransferase: MQE22_01770.
2) 5,10-Methylenetetrahydrofolate <=> 5,10-Methenyltetrahydrofolate. 5,10-Methylenetetrahydrofolate + NADP+ <=> 5,10-Methenyltetrahydrofolate + NADPH (R01220, EC 1.5.1.5). Catalysed by methylenetetrahydrofolate dehydrogenase (NADP+) / methenyltetrahydrofolate cyclohydrolase: folD (MQE22_06000).
3) 5,10-Methenyltetrahydrofolate <=> 10-Formyltetrahydrofolate. 5,10-Methenyltetrahydrofolate + H2O <=> 10-Formyltetrahydrofolate + H+ (R01655, EC 3.5.4.9). Catalysed by methylenetetrahydrofolate dehydrogenase (NADP+) / methenyltetrahydrofolate cyclohydrolase: folD.
4) 10-Formyltetrahydrofolate <=> Tetrahydrofolate. Reaction R00943. No gene is listed for this step.

## Isoleucine biosynthesis, pyruvate => 2-oxobutanoate (module M00535, partly present)
1) Pyruvate <=> (R)-2-Methylmalate. Reaction R07399. No gene is listed for this step.
2) (R)-2-Methylmalate <=> 2-Methylmaleate. (R)-2-Methylmalate <=> 2-Methylmaleate + H2O (R03896, EC 4.2.1.35). Catalysed by 3-isopropylmalate/(R)-2-methylmalate dehydratase large subunit: leuC; 3-isopropylmalate/(R)-2-methylmalate dehydratase small subunit: leuD.
3) 2-Methylmaleate <=> D-erythro-3-Methylmalate. 2-Methylmaleate + H2O <=> D-erythro-3-Methylmalate (R03898, EC 4.2.1.35). Catalysed by 3-isopropylmalate/(R)-2-methylmalate dehydratase large subunit: leuC; 3-isopropylmalate/(R)-2-methylmalate dehydratase small subunit: leuD.
4) D-erythro-3-Methylmalate <=> 2-Oxobutanoate. 2-Oxobutanoate + CO2 + NADH + H+ <=> D-erythro-3-Methylmalate + NAD+ (R00994, EC 1.1.1.85). Catalysed by 3-isopropylmalate dehydrogenase: leuB.

## Thiamine salvage pathway, HMP/HET => TMP (module M00899, partly present)
1) 5-(2-Hydroxyethyl)-4-methylthiazole <=> 4-Methyl-5-(2-phosphooxyethyl)thiazole. Reaction R04448. No gene is listed for this step.
2) New starting compound: 4-Amino-5-hydroxymethyl-2-methylpyrimidine <=> 4-Amino-2-methyl-5-(phosphooxymethyl)pyrimidine. ATP + 4-Amino-5-hydroxymethyl-2-methylpyrimidine <=> ADP + 4-Amino-2-methyl-5-(phosphooxymethyl)pyrimidine (R03471, EC 2.7.1.49). Catalysed by hydroxymethylpyrimidine/phosphomethylpyrimidine kinase: MQE22_13650.
3) 4-Amino-2-methyl-5-(phosphooxymethyl)pyrimidine <=> 4-Amino-5-hydroxymethyl-2-methylpyrimidine diphosphate. Reaction R04509 (MQE22_13650), as in step 7 of module M00895.
4) 4-Amino-5-hydroxymethyl-2-methylpyrimidine diphosphate + 4-Methyl-5-(2-phosphooxyethyl)thiazole <=> Thiamin monophosphate. 4-Amino-5-hydroxymethyl-2-methylpyrimidine diphosphate + 4-Methyl-5-(2-phosphooxyethyl)thiazole <=> Diphosphate + Thiamin monophosphate (R03223, EC 2.5.1.3). Catalysed by thiamine-phosphate pyrophosphorylase: thiE.

## UDP-MurNAc biosynthesis, anhMurNAc => UDP-MurNAc (module M00996, partly present)
1) 1,6-Anhydro-N-acetyl-beta-muramate <=> N-Acetylmuramic acid 6-phosphate. ATP + 1,6-Anhydro-N-acetyl-beta-muramate + H2O <=> ADP + N-Acetylmuramic acid 6-phosphate (R12755, EC 2.7.1.170). Catalysed by anhydro-N-acetylmuramic acid kinase: MQE22_12360.
2) N-Acetylmuramic acid 6-phosphate <=> N-Acetylmuramate. N-Acetylmuramic acid 6-phosphate + H2O <=> N-Acetylmuramate + Orthophosphate (R11785, EC 3.1.3.105). Catalysed by N-acetyl-D-muramate 6-phosphate phosphatase: MQE22_06750.
3) N-Acetylmuramate <=> N-Acetylmuramic acid alpha-1-phosphate. Reaction R11024. No gene is listed for this step.
4) N-Acetylmuramic acid alpha-1-phosphate <=> UDP-N-acetylmuramate. N-Acetylmuramic acid alpha-1-phosphate + UTP <=> UDP-N-acetylmuramate + Diphosphate (R11025, EC 2.7.7.99). Catalysed by N-acetyl-alpha-D-muramate 1-phosphate uridylyltransferase: MQE22_02280.

## C10-C20 isoprenoid biosynthesis, bacteria (module M00364, partly present)
1) Dimethylallyl diphosphate + Isopentenyl diphosphate <=> Geranyl diphosphate. Dimethylallyl diphosphate + Isopentenyl diphosphate <=> Diphosphate + Geranyl diphosphate (R01658, EC 2.5.1.1). Catalysed by farnesyl diphosphate synthase: MQE22_05940.
2) Geranyl diphosphate + Isopentenyl diphosphate <=> trans,trans-Farnesyl diphosphate. Geranyl diphosphate + Isopentenyl diphosphate <=> Diphosphate + trans,trans-Farnesyl diphosphate (R02003, EC 2.5.1.10). Catalysed by farnesyl diphosphate synthase: MQE22_05940.
3) trans,trans-Farnesyl diphosphate + Isopentenyl diphosphate <=> Geranylgeranyl diphosphate. Reaction R02061. No gene is listed for this step.

## Methionine degradation (module M00035, partly present)
1) L-Methionine <=> S-Adenosyl-L-methionine. Orthophosphate + Diphosphate + S-Adenosyl-L-methionine <=> ATP + L-Methionine + H2O (R00177, EC 2.5.1.6). Catalysed by S-adenosylmethionine synthetase: metK (MQE22_01250).
2) S-Adenosyl-L-methionine <=> S-Adenosyl-L-homocysteine. Reaction R04858. No gene is listed for this step.
3) S-Adenosyl-L-homocysteine <=> L-Homocysteine. S-Adenosyl-L-homocysteine + H2O <=> Adenosine + L-Homocysteine (R00192, EC 3.13.2.1). Catalysed by adenosylhomocysteinase: ahcY (MQE22_01255).
4) L-Serine + L-Homocysteine <=> L-Cystathionine. Reaction R01290. No gene is listed for this step.

## C4-dicarboxylic acid cycle, NADP - malic enzyme type (module M00172, partly present)
1) Phosphoenolpyruvate <=> Oxaloacetate. Orthophosphate + Oxaloacetate <=> H2O + Phosphoenolpyruvate + CO2 (R00345, EC 4.1.1.31). Catalysed by phosphoenolpyruvate carboxylase: ppc (MQE22_07205).
2) Oxaloacetate <=> (S)-Malate. Reaction R00343. No gene is listed for this step.
